One subsystem of A. niger genome-scale model (spabinger/memosys), a genome-scale metabolic model of Saccharomyces cerevisiae: 3 reactions.

reaction | equation | compartment | EC | gene rule | PMID
L-arabinose reductase | L-Arabitol + NADP+ <=> L-Arabinose + NADPH | cytoplasm | 1.1.1.21 | - | -
L-Arabitol dehydrogenase | L-Arabitol + NAD+ <=> L-Xylulose + NADH | cytoplasm | 1.1.1.12 | - | -
L-Xylulose reductase | L-Xylulose + NADPH <=> NADP+ + Xylitol | cytoplasm | 1.1.1.10 | - | -

Subsystem: L-Arabinose/Arabitol metabolism